MegaModel for ASV00899;seqs=17749;samples=236 from 1 members (ModelSEED/MicrobiomeNotebooks): Glycine, serine, alanine, and threonine metabolism
Organism: an organism or community that the file does not name
3 reactions and 6 genes.
The model file names no subsystems; reactions are grouped by the subsystem or pathway that their identifiers have in BiGG, VMH, KEGG or MetaCyc, so a group may be only a fragment of its pathway.

1. aspartate kinase, irreversible
   L-aspartate + ATP => 4-Phospho-L-aspartate + ADP  (cytosol)
   Genes: g.209880.CDS.1111

2. homoserine dehydrogenase (NADH), EC 1.1.1.3
   L-homoserine + Nicotinamide adenine dinucleotide <=> L-Aspartate 4-semialdehyde + proton + Nicotinamide adenine dinucleotide - reduced  (cytosol)
   Genes: g.209880.CDS.1233 or g.209880.CDS.1233

3. 3-Phospho-D-glycerateNAD+ 2-oxidoreductase, EC 1.1.1.95
   3-Phospho-D-glycerate + Nicotinamide adenine dinucleotide <=> 3-phosphonatooxypyruvate(3-) + proton + Nicotinamide adenine dinucleotide - reduced  (cytosol)
   Genes: g.209880.CDS.141 or g.209880.CDS.1254 or g.209880.CDS.1283 or g.209880.CDS.340

Genes: g.209880.CDS.1111, g.209880.CDS.1233, g.209880.CDS.141, g.209880.CDS.1254, g.209880.CDS.1283, g.209880.CDS.340